Glycerophospholipid metabolism in Streptococcus pyogenes
Subsystem of 1314.999 (emmamglass/PATHGENN), a genome-scale metabolic model of Streptococcus pyogenes. It holds 13 reactions and 10 genes.
The model file names no subsystems; reactions are grouped by the subsystem or pathway that their identifiers have in BiGG, VMH, KEGG or MetaCyc, so a group may be only a fragment of its pathway.
The model names genes by KEGG entries, such as spy:SPy_1964. These are probably homologs, not this organism's own genes.

1. CTP:phosphatidate cytidyltransferase (rxn06043_c), EC 2.7.7.41
   CTP + 1,2-diacyl-sn-glycerol 3-phosphate <=> PPi + CDP-diacylglycerol  (cytosol)
   Genes: spy:SPy_1964

2. CDPdiacylglycerol:sn-glycerol-3-phosphate 3-phosphatidyltransferase (rxn06045_c), EC 2.7.8.5
   Glycerol-3-phosphate + CDP-diacylglycerol <=> CMP + H+ + Phosphatidylglycerophosphate  (cytosol)
   Genes: spy:SPy_2196

3. Phosphatidylglycerophosphate phosphohydrolase (rxn06080_c), EC 3.1.3.27
   Phosphatidylglycerophosphate + H2O <=> Phosphatidylglycerol + Phosphate  (cytosol)
   Genes: bpu:BPUM_2891 or spb:M28_Spy1548

4. cardiolipin synthase (rxn07267_c), EC 2.7.8.-
   2 Phosphatidylglycerol <=> Cardiolipin + Glycerol  (cytosol)
   Genes: spm:spyM18_1164

5. Glycerophosphodiester phosphodiesterase (Glycerophosphoethanolamine) (rxn29959_c), EC 3.1.4.2, 3.1.4.46
   Glycerophosphoethanolamine + H2O => Aminoethanol + H+ + Glycerol-3-phosphate  (cytosol)
   Genes: sph:MGAS10270_Spy0706

6. Glycerol-3-Phosphate Oxidase (rxn35164_c), EC 1.1.3.21
   O2 + Glycerol-3-phosphate => H2O2 + Glycerone-phosphate  (cytosol)
   Genes: spy:SPy_1683

7. 1.1.1.8-RXN (rxn37873_c), EC 1.1.1.94
   NAD + Glycerol-3-phosphate <=> NADH + H+ + Glycerone-phosphate  (cytosol)
   Genes: spy:SPy_0226

8. Glycerol-3-Phosphate Dehydrogenase (Nad(P)+)-(Nadp) (rxn31786_c), EC 1.1.1.94
   NADP + Glycerol-3-phosphate <=> NADPH + H+ + Glycerone-phosphate  (cytosol)
   Genes: spy:SPy_0226

9. Sn-Glycero-3-Phosphocholine Glycerophosphohydrolase (rxn33398_c), EC 3.1.4.2, 3.1.4.46
   Glycerophosphocholine + H2O => Choline + H+ + Glycerol-3-phosphate  (cytosol)
   Genes: sph:MGAS10270_Spy0706

10. Phsophatidyl-L-serine carboxy-lyase (rxn06090_c), EC 4.1.1.65
   ps_BS + H+ <=> Phosphatidylethanolamine + CO2  (cytosol)
   Genes: lbj:LBJ_1632

11. S-Adenosyl-L-methionine:phosphatidylethanolamine N-methyltransferase (rxn06091_c), EC 2.1.1.17
   S-Adenosyl-L-methionine + Phosphatidylethanolamine <=> Phosphatidyl-N-methylethanolamine + S-Adenosyl-homocysteine + H+  (cytosol)
   Genes: ome:OLMES_4446

12. S-Adenosyl-L-Methionine:Phosphatidyl-N-Dimethylethanolamine N-Methyltransferase (rxn32753_c), EC 2.1.1.71
   Phosphatidyl-N-dimethylethanolamine + S-Adenosyl-L-methionine <=> Lecithin + S-Adenosyl-homocysteine + H+  (cytosol)
   Genes: ome:OLMES_4446

13. Phosphatidyl-N-Methylethanolamine N-Methyltransferase (rxn33063_c), EC 2.1.1.71
   S-Adenosyl-L-methionine + Phosphatidyl-N-methylethanolamine <=> S-Adenosyl-homocysteine + H+ + Phosphatidyl-N-dimethylethanolamine  (cytosol)
   Genes: ome:OLMES_4446

Genes: bpu:BPUM_2891, spb:M28_Spy1548, spy:SPy_2196, spy:SPy_1683, spm:spyM18_1164, spy:SPy_1964, sph:MGAS10270_Spy0706, spy:SPy_0226, lbj:LBJ_1632, ome:OLMES_4446